Pathway: Ether lipid metabolism - Helicobacter pylori PeCan18
KEGG pathway hca00565
Organism: Helicobacter pylori PeCan18 (Prokaryotes > Bacteria > Campylobacterota > Helicobacter)
Genes are placed on KEGG's reference pathway by orthology. The organism may not use every step.
Class: Metabolism > Lipid metabolism

Reactions
  O-1-Alk-1-enyl-2-acyl-sn-glycero-3-phosphoethanolamine => 1-(1-Alkenyl)-sn-glycero-3-phosphoethanolamine. O-1-Alk-1-enyl-2-acyl-sn-glycero-3-phosphoethanolamine + H2O <=> 1-(1-Alkenyl)-sn-glycero-3-phosphoethanolamine + Carboxylate (R07379, EC 3.1.1.4). Catalysed by phospholipase A1/A2: HPPC18_02380.
  1-Radyl-2-acyl-sn-glycero-3-phosphocholine => 1-Organyl-2-lyso-sn-glycero-3-phosphocholine. 1-Radyl-2-acyl-sn-glycero-3-phosphocholine + H2O <=> 1-Organyl-2-lyso-sn-glycero-3-phosphocholine + Carboxylate (R07387, EC 3.1.1.4). Catalysed by phospholipase A1/A2: HPPC18_02380.
